One subsystem of KBase model GCF_000018025.1, a genome-scale metabolic model of Shewanella sediminis HAW-EB3: 3 reactions and 5 genes.
The model file names no subsystems; reactions are grouped by the subsystem or pathway that their identifiers have in BiGG, VMH, KEGG or MetaCyc, so a group may be only a fragment of its pathway.

- UDP-glucose <=> UDP-galactose in the cytosol. UDPglucose 4-epimerase (EC 5.1.3.2), encoded by SSED_RS13310 and SSED_RS15400 and SSED_RS15735.
- UTP + D-Galactose 1-phosphate <=> PPi + UDP-galactose in the cytosol. UTP:alpha-D-galactose-1-phosphate uridylyltransferase (EC 2.7.7.10), encoded by SSED_RS12270.
- ATP + Galactose <=> ADP + H+ + D-Galactose 1-phosphate in the cytosol. ATP:D-galactose 1-phosphotransferase (EC 2.7.1.6), encoded by SSED_RS20965.

Subsystem: Galactose metabolism